One subsystem of SRR9220364.asm1 (Gibbons-Lab/2021_microbiome_course_data), a genome-scale metabolic model of an organism or community that the file does not name: 26 reactions and 27 genes.
The model file names no subsystems; reactions are grouped by the subsystem or pathway that their identifiers have in BiGG, VMH, KEGG or MetaCyc, so a group may be only a fragment of its pathway.

1. Alcohol dehydrogenase (ethanol, NADP), EC 1.1.1.1, 1.1.1.184, 1.1.1.2, 1.1.1.21, 1.1.1.71
   Ethanol + NADP+ <=> Acetaldehyde + H+ + NADPH  (cytosol)
   Genes: k141_22_46 or k141_9_381 or k141_9_58

2. Enolase, EC 4.2.1.11
   D-Glycerate 2-phosphate <=> H2O + Phosphoenolpyruvate  (cytosol)
   Genes: k141_9_204

3. Pyruvate kinase, EC 2.7.1.40
   ADP + H+ + Phosphoenolpyruvate => ATP + Pyruvate  (cytosol)
   Genes: k141_9_238

4. L-lactate dehydrogenase, EC 1.1.1.27
   L-Lactate + NAD+ <=> H+ + NADH + Pyruvate  (cytosol)
   Genes: k141_13_19 or k141_21_145

5. Pyruvate dehydrogenase, EC 1.2.1.51, 1.2.4.1, 1.8.1.4, 2.3.1.12
   CoA + NAD+ + Pyruvate => Acetyl-CoA + CO2 + NADH  (cytosol)
   Genes: k141_9_532

6. Phosphoenolpyruvate synthase, EC 2.7.9.2
   ATP + H2O + Pyruvate => AMP + 2 H+ + Phosphoenolpyruvate + Phosphate  (cytosol)
   Genes: k141_24_278

7. Fructose-bisphosphate aldolase, EC 4.1.2.13
   D-Fructose 1,6-bisphosphate <=> Dihydroxyacetone phosphate + Glyceraldehyde 3-phosphate  (cytosol)
   Genes: k141_13_59

8. Triose-phosphate isomerase, EC 5.3.1.1
   Dihydroxyacetone phosphate <=> Glyceraldehyde 3-phosphate  (cytosol)
   Genes: k141_9_406 or k141_9_407

9. Fructose 6-phosphate aldolase, EC 4.1.2
   D-Fructose 6-phosphate <=> Dihydroxyacetone + Glyceraldehyde 3-phosphate  (cytosol)

10. Glyceraldehyde-3-phosphate dehydrogenase, EC 1.2.1.12, 1.2.1.59
   Glyceraldehyde 3-phosphate + NAD+ + Phosphate <=> 3-Phospho-D-glyceroyl phosphate + H+ + NADH  (cytosol)
   Genes: k141_21_108

11. Glyceraldehyde-3-phosphate dehydrogenase (NAD(P)+) (phosphorylating), EC 1.2.1.13, 1.2.1.59
   3-Phospho-D-glyceroyl phosphate + H+ + NADPH => Glyceraldehyde 3-phosphate + NADP+ + Phosphate  (cytosol)
   Genes: k141_21_108

12. Phosphoglycerate kinase, EC 2.7.2.3
   3-Phospho-D-glycerate + ATP <=> 3-Phospho-D-glyceroyl phosphate + ADP  (cytosol)
   Genes: k141_9_406

13. Fructose-bisphosphatase, EC 3.1.3.11
   D-Fructose 1,6-bisphosphate + H2O => D-Fructose 6-phosphate + Phosphate  (cytosol)
   Genes: k141_21_21

14. Glucose 6 phosphate isomerase, EC 5.3.1.9
   Beta D glucose 6 phosphate <=> D-Fructose 6-phosphate  (cytosol)
   Genes: k141_24_212

15. Glucose-6-phosphate isomerase, EC 5.3.1.9
   D-Glucose 6-phosphate <=> D-Fructose 6-phosphate  (cytosol)
   Genes: k141_24_212

16. Glucose-6-phosphateisomerase,glycosome
   Alpha-D-glucose 6 phosphate <=> D-Fructose 6-phosphate  (cytosol)
   Genes: k141_24_212

17. Glucose-1-phosphatase, EC 3.1.3.10
   D-Glucose 1-phosphate + H2O => D-Glucose + Phosphate  (cytosol)
   Genes: k141_21_21 or k141_9_346 or k141_9_497

18. Hexokinase (D-glucose:ATP), EC 2.7.1.1, 2.7.1.2
   ATP + D-Glucose => ADP + D-Glucose 6-phosphate + H+  (cytosol)
   Genes: k141_21_123 or k141_4_30 or k141_4_34 or k141_9_545

19. Glucose-6-phosphate phosphatase, EC 3.1.3.58, 3.1.3.9
   D-Glucose 6-phosphate + H2O => D-Glucose + Phosphate  (cytosol)
   Genes: k141_9_497 or k141_9_545

20. Glucose-1-phosphatase, EC 3.1.3.10
   D-Glucose 1-phosphate + H2O => D-Glucose + Phosphate  (periplasm)
   Genes: k141_18_17

21. Glycine-cleavage complex, EC 1.8.1.4
   Dihydrolipolprotein H2S2X + NAD+ => H+ + Lipoylprotein S2X + NADH  (cytosol)
   Genes: k141_15_13 or k141_9_532

22. Glucose-1-phosphate adenylyltransferase, EC 2.7.7.27
   ATP + D-Glucose 1-phosphate + H+ => ADPglucose + Diphosphate  (cytosol)
   Genes: k141_9_282

23. Glucokinase/hexokinase (glc-A)
   ATP + Alpha D-glucose => ADP + Alpha-D-glucose 6 phosphate + H+  (cytosol)
   Genes: k141_4_34

24. Phosphoglycerate mutase, EC 5.4.2.1, 5.4.2.11, 5.4.2.12
   D-Glycerate 2-phosphate <=> 3-Phospho-D-glycerate  (cytosol)
   Genes: k141_24_57

25. 1,4-alpha-glucan branching enzyme (glycogen -> bglycogen), EC 2.4.1.18
   Glycogen C6H10O5 => Branching glycogen  (cytosol)
   Genes: k141_9_227

26. Glycogen debranching enzyme (bglycogen -> glycogen), EC 2.4.1.18
   Branching glycogen => Glycogen C6H10O5  (cytosol)
   Genes: k141_9_245

Subsystem: Glycolysis / Gluconeogenesis